Arginine biosynthesis - Arthrobacter sp. ATA002
KEGG pathway arta00220
Organism: Arthrobacter sp. ATA002 (Prokaryotes > Bacteria > Actinomycetota > Arthrobacter)
The steps and any description are KEGG's general ones. This genome's genes are matched to them by orthology.
Only part of this genome's gene assignments is listed here.
Class: Metabolism > Amino acid metabolism

Ornithine-ammonia cycle (module M00978, partly present):
Step 1: Ammonia => L-Glutamine. ATP + L-Glutamate + Ammonia <=> ADP + Orthophosphate + L-Glutamine (R00253, EC 6.3.1.2). Catalysed by glutamine synthetase: OL239_11635, OL239_13160.
Step 2: L-Glutamine => Carbamoyl phosphate. 2 ATP + L-Glutamine + HCO3- + H2O <=> 2 ADP + Orthophosphate + L-Glutamate + Carbamoyl phosphate (R00575, EC 6.3.5.5). Catalysed by carbamoyl-phosphate synthase small subunit: carA (OL239_08565).
Step 3: Carbamoyl phosphate => L-Citrulline. Carbamoyl phosphate + L-Ornithine <=> Orthophosphate + L-Citrulline (R01398, EC 2.1.3.3). Catalysed by ornithine carbamoyltransferase: argF (OL239_13735).
Step 4: L-Citrulline => N-(L-Arginino)succinate. Reaction R01954.
Step 5: N-(L-Arginino)succinate => L-Arginine. N-(L-Arginino)succinate <=> Fumarate + L-Arginine (R01086, EC 4.3.2.1). Catalysed by argininosuccinate lyase: argH (OL239_13720).
Step 6: L-Arginine => CO2 + Ammonia. Reaction R13308.

Further reactions:
  N-Acetyl-L-glutamate => N-Acetyl-L-glutamate 5-phosphate. ATP + N-Acetyl-L-glutamate <=> ADP + N-Acetyl-L-glutamate 5-phosphate (R02649, EC 2.7.2.8). Catalysed by acetylglutamate kinase: argB (OL239_13745).
  N-Acetyl-L-glutamate 5-phosphate => N-Acetyl-L-glutamate 5-semialdehyde. N-Acetyl-L-glutamate 5-semialdehyde + Orthophosphate + NADP+ <=> N-Acetyl-L-glutamate 5-phosphate + NADPH + H+ (R03443, EC 1.2.1.38). Catalysed by N-acetyl-gamma-glutamyl-phosphate reductase: argC (OL239_13755).
  L-Arginine => L-Ornithine + Urea. L-Arginine + H2O <=> L-Ornithine + Urea (R00551, EC 3.5.3.1). Catalysed by arginase: OL239_11260, OL239_11595.
  L-Glutamate <=> Ammonia. L-Glutamate + NADP+ + H2O <=> 2-Oxoglutarate + Ammonia + NADPH + H+ (R00248, EC 1.4.1.4). Catalysed by glutamate dehydrogenase (NADP+): gdhA (OL239_03635).
  L-Arginine <=> L-Citrulline. L-Arginine + H2O <=> L-Citrulline + Ammonia (R00552, EC 3.5.3.6). Catalysed by arginine deiminase: OL239_18985.
  L-Glutamine => Ammonia. L-Glutamine + H2O <=> L-Glutamate + Ammonia (R00256, EC 3.5.1.2, 6.3.5.5). Catalysed by glutaminase: glsA (OL239_15985); carbamoyl-phosphate synthase small subunit: carA.
  Urea => Ammonia + HCO3-. Urea + 2 H2O <=> HCO3- + 2 Ammonia (R13420, EC 3.5.1.5). Catalysed by urease subunit gamma: OL239_15820.

Modules complete in this genome:
  Ornithine biosynthesis, glutamate => ornithine (M00028)
